One subsystem of AGORA2 Salmonella enterica subsp enterica serovar Enteritidis str CDC 2010K 0956, a genome-scale metabolic model of Salmonella enterica subsp enterica serovar Enteritidis str CDC 2010K 0956, version 2.01: 3 reactions and 1 gene.

reaction | equation | compartment | EC | gene rule | PMID
a-galactosidase (melibiose) | H2O + Melibiose -> D-Galactose + D-glucose | cytosol | 3.2.1.22 | SEEE0956_RS41385 | -
a-galactosidase (stachyose) | H2O + Stachyose <-> D-Galactose + Raffinose | cytosol | 3.2.1.22 | SEEE0956_RS41385 | -
Raffinose galactohydrolase | H2O + Raffinose -> D-Galactose + Sucrose | cytosol | 3.2.1.22 | SEEE0956_RS41385 | -

Subsystem: Plant polysaccharide degradation